MetaCyc:L-glutamine degradation I in an organism or community that the file does not name
Subsystem of Model Exported from COBRA Toolbox (emilpaulitz/PCM), a genome-scale metabolic model of an organism or community that the file does not name. It holds 4 reactions and 4 genes.

- H2O, water + Glutamine -> Glutamate + Ammonia in the chloroplast. L-glutamine amidohydrolase (EC 1.4.7.1, 2.6.1.85, 6.3.4.2, 6.3.5.5), encoded by ATBur_0_2G27980.
- H2O, water + Glutamine -> Glutamate + Ammonia in the chloroplast. L-glutamine amidohydrolase (EC 1.4.7.1, 2.6.1.85, 6.3.4.2, 6.3.5.5), encoded by ATBur_0_2G39900.
- H2O, water + Glutamine -> Glutamate + Ammonia in the chloroplast. L-glutamine amidohydrolase (EC 1.4.7.1, 2.6.1.85, 6.3.4.2, 6.3.5.5), encoded by ATBur_0_5G13080.
- H2O, water + Glutamine -> Glutamate + Ammonia in the chloroplast. L-glutamine amidohydrolase (EC 1.4.7.1, 2.6.1.85, 6.3.4.2, 6.3.5.5), encoded by ATBur_0_5G52300.